Pathway: Nitrogen cycle - Phytobacter ursingii
KEGG pathway kin01310
Organism: Phytobacter ursingii (Prokaryotes > Bacteria > Enterobacteria > Phytobacter)
Derived from the reference map by orthology, which does not show that the pathway is active here.
Class: Pathway map

This map is essentially the same as map00910 Nitrogen metabolism, but an emphasis here is how chemical compounds are transformed as a biogeochemical cycle and how different microorganisms are involved in specific transformation processes represented by KEGG module M numbers. They include: nitrogen fixation of converting atmospheric nitrogen to ammonia by diazotrophs, such as Rhizobium and Klebsiella, nitrification or oxidation of ammonia to nitrite and nitrate by denitrifying bacteria, such as Nitrosospira, denitrification or reduction of nitrate ultimately to molecular nitrogen by denitrifying bacteria, such as Pseudomonas, dissimilatory nitrate reduction from nitrate to ammonia by many bacteria including Enterobacteria, and annamox or anaerobic ammonium oxidation for conversion of nitrite and ammonium ion directly to molecular nitrogen by certain Planctomycetota. In the nitrogen cycle, eukaryotes are involved only in the energy-consuming assimilatory nitrate reduction. More details of organism groups responsible for each transformation step can be viewed from Taxonomy mapping.

Dissimilatory nitrate reduction, nitrate => ammonia (module M00530, complete in this genome):
(1) Nitrate => Nitrite. Nitrite + Acceptor + H2O <=> Nitrate + Reduced acceptor (R00798, EC 1.7.99.-). Catalysed by nitrate reductase / nitrite oxidoreductase, alpha subunit: narZ (AB182_13375); nitrate reductase / nitrite oxidoreductase, beta subunit: narH (AB182_13370); assimilatory nitrate reductase catalytic subunit: AB182_13405; nitrate reductase gamma subunit: narI (AB182_13360). Alternatively: Nitrate + Hydroquinone <=> Nitrite + Quinone + H2O (R09497, EC 1.7.5.1). Catalysed by nitrate reductase / nitrite oxidoreductase, alpha subunit: narZ; nitrate reductase / nitrite oxidoreductase, beta subunit: narH; nitrate reductase gamma subunit: narI.
(2) Nitrite => Ammonia. Ammonia + 3 NAD+ + 2 H2O <=> Nitrite + 3 NADH + 3 H+ (R00787, EC 1.7.1.15, 1.7.1.4). Catalysed by nitrite reductase [NAD(P)H]: AB182_13410; nitrite reductase (NADH) large subunit: AB182_27530; nitrite reductase (NADH) small subunit: nirD (AB182_27525).

Further reactions:
- Nitrogen => Ammonia. 16 ATP + Nitrogen + 8 Reduced ferredoxin + 8 H+ + 16 H2O <=> 16 Orthophosphate + 16 ADP + 8 Oxidized ferredoxin + 2 Ammonia + Hydrogen (R05185, EC 1.18.6.1). Catalysed by nitrogenase molybdenum-iron protein alpha chain: AB182_11895; nitrogenase iron protein NifH: nifH (AB182_11900); nitrogenase molybdenum-iron protein beta chain: AB182_11890.

Modules complete in this genome:
- Assimilatory nitrate reduction, nitrate => ammonia (M00531)
- Dissimilatory nitrate reduction, nitrate => ammonia (M00530)
- Nitrogen fixation, nitrogen => ammonia (M00175)
